# Cardiolipin Biosynthesis CL(16:1(9Z)/16:0/16:1(9Z)/18:2(9Z,12Z)) (SMP0027495, PW028372)

Organism: Homo sapiens
Category: Metabolite Pathway / Metabolic

## Summary
Cardiolipin (CL) is an important component of the inner mitochondrial membrane where it constitutes about 20% of the total lipid composition. It is essential for the optimal function of numerous enzymes that are involved in mitochondrial energy metabolism. (Wikipedia) Cardiolipin biosynthesis occurs mainly in the mitochondria, but there also exists an alternative synthesis route for CDP-diacylglycerol that takes place in the endoplasmic reticulum. This second route may supplement this pathway. All membrane-localized enzymes are coloured dark green in the image. First, dihydroxyacetone phosphate (or glycerone phosphate) from glycolysis is used by the cytosolic enzyme glycerol-3-phosphate dehydrogenase [NAD(+)] to synthesize sn-glycerol 3-phosphate. Second, the mitochondrial outer membrane enzyme glycerol-3-phosphate acyltransferase esterifies an acyl-group to the sn-1 position of sn-glycerol 3-phosphate to form 1-acyl-sn-glycerol 3-phosphate (lysophosphatidic acid or LPA). Third, the enzyme 1-acyl-sn-glycerol-3-phosphate acyltransferase converts LPA into phosphatidic acid (PA or 1,2-diacyl-sn-glycerol 3-phosphate) by esterifying an acyl-group to the sn-2 position of the glycerol backbone. PA is then transferred to the inner mitochondrial membrane to continue cardiolipin synthesis. Fourth, magnesium-dependent phosphatidate cytidylyltransferase catalyzes the conversion of PA into CDP-diacylglycerol. Fifth, CDP-diacylglycerol--glycerol-3-phosphate 3-phosphatidyltransferase synthesizes phosphatidylglycerophosphate (PGP). Sixth, phosphatidylglycerophosphatase and protein-tyrosine phosphatase dephosphorylates PGP to form phosphatidylglycerol (PG). Last, cardiolipin synthase catalyzes the synthesis of cardiolipin by transferring a phosphatidyl group from a second CDP-diacylglycerol to PG. It requires a divalent metal cation cofactor.

## Reactions and transport
1. NADH + Dihydroxyacetone phosphate + Hydrogen Ion => NAD + Glycerol 3-phosphate; catalyst: Glycerol-3-phosphate dehydrogenase [NAD(+)], cytoplasmic (GPD1)
2. Palmitoleyl-CoA + Glycerol 3-phosphate => Coenzyme A + LPA(16:1(9Z)/0:0); catalyst: Glycerol-3-phosphate acyltransferase 1, mitochondrial (GPAM)
3. LPA(16:1(9Z)/0:0) + Palmityl-CoA => Coenzyme A + PA(16:1(9Z)/16:0); catalyst: 1-acyl-sn-glycerol-3-phosphate acyltransferase epsilon (AGPAT5)
4. Cytidine triphosphate + PA(16:1(9Z)/16:0) => CDP-DG(16:1(9Z)/16:0) + Pyrophosphate; catalyst: Phosphatidate cytidylyltransferase 2 (CDS2); EC 2.7.7.41
5. CDP-DG(16:1(9Z)/16:0) + Glycerol 3-phosphate => Cytidine monophosphate + PGP(16:1(9Z)/16:0); catalyst: CDP-diacylglycerol--glycerol-3-phosphate 3-phosphatidyltransferase, mitochondrial (PGS1); EC 2.7.8.5
6. PGP(16:1(9Z)/16:0) + Water => PG(16:1(9Z)/16:0) + Phosphate; catalyst: Phosphatidylglycerophosphatase and protein-tyrosine phosphatase 1 (PTPMT1)
7. PG(16:1(9Z)/16:0) + CDP-DG(16:1(9Z)/18:2(9Z,12Z)) => Cytidine monophosphate + CL(16:1(9Z)/16:0/16:1(9Z)/18:2(9Z,12Z)); catalyst: Cardiolipin synthase (CRLS1)

## Linked pathways
Glycolysis via Dihydroxyacetone phosphate

## Proteins
Phosphatidate cytidylyltransferase 2 (CDS2, O95674); Cardiolipin synthase (CRLS1, Q9UJA2); CDP-diacylglycerol--glycerol-3-phosphate 3-phosphatidyltransferase, mitochondrial (PGS1, Q32NB8); Glycerol-3-phosphate acyltransferase 1, mitochondrial (GPAM, Q9HCL2); Glycerol-3-phosphate dehydrogenase [NAD(+)], cytoplasmic (GPD1, P21695); Phosphatidylglycerophosphatase and protein-tyrosine phosphatase 1 (PTPMT1, Q8WUK0); 1-acyl-sn-glycerol-3-phosphate acyltransferase epsilon (AGPAT5, Q9NUQ2)

## Metabolites
CDP-DG(16:1(9Z)/16:0); CDP-DG(16:1(9Z)/18:2(9Z,12Z)); CL(16:1(9Z)/16:0/16:1(9Z)/18:2(9Z,12Z)); Coenzyme A; Cytidine monophosphate; Cytidine triphosphate; Dihydroxyacetone phosphate; Glycerol 3-phosphate; Hydrogen Ion; LPA(16:1(9Z)/0:0); NAD; NADH; PA(16:1(9Z)/16:0); PG(16:1(9Z)/16:0); PGP(16:1(9Z)/16:0); Palmitoleyl-CoA; Palmityl-CoA; Phosphate; Pyrophosphate; Water

## References
PMID 16678169, PMID 21173190, PMID 22409430, PMID 18238778, PMID 16460752, PMID 24549054, PMID 7772607, PMID 14702039, PMID 17974005